One subsystem of PSTv6 (gregmedlock/psy_recon), a genome-scale metabolic model of an organism or community that the file does not name: 5 reactions and 5 genes.

reaction | equation | compartment | EC | gene rule | PMID
Tyrosyl-tRNA synthetase | tRNA(Tyr) + H+ + ATP + L-Tyrosine => L-Tyrosyl-tRNA(Tyr) + PPi + AMP | cytosol | 6.1.1.1 | PSPTO_0609 | -
Histidyl-tRNA synthetase | tRNA(His) + H+ + ATP + L-Histidine => L-Histidyl-tRNA(His) + PPi + AMP | cytosol | 6.1.1.21 | PSPTO_1435 | -
Leucyl-tRNA synthetase | tRNA(Leu) + H+ + ATP + L-Leucine => L-Leucyl-tRNA + PPi + AMP | cytosol | 6.1.1.4 | PSPTO_4812 | -
Tryptophanyl-tRNA synthetase | L-Tryptophan + tRNA(Trp) + H+ + ATP => L-Tryptophanyl-tRNA(Trp) + PPi + AMP | cytosol | 6.1.1.2 | PSPTO_4429 | -
Arginyl-tRNA synthetase | tRNA(Arg) + H+ + ATP + L-Arginine => L-Arginyl-tRNA + PPi + AMP | cytosol | 6.1.1.19 | PSPTO_5138 | -

Subsystem: Aminoacyl-tRNA biosynthesis